Inositol phosphate metabolism in Escherichia coli PA19
Subsystem of AGORA2 Escherichia coli PA19, a genome-scale metabolic model of Escherichia coli PA19, version 2.01. It holds 3 reactions and 1 gene.

1. Myo-Inositol 1-Phosphatase (MI1PP), EC 3.1.3.25
   H2O + 1D-myo-inositol 1-phosphate(2-) → myo-inositol + phosphate  (cytosol)
   Genes: BB98_RS09385

2. Myo-Inositol 3-Phosphatase (MI3PP), EC 3.1.3.25
   H2O + 1D-myo-inositol 3-phosphate(2-) → myo-inositol + phosphate  (cytosol)
   Genes: BB98_RS09385

3. Myo-Inositol 4-Phosphatase (MI4PP), EC 3.1.3.25
   H2O + 1D-myo-inositol 4-phosphate(2-) → myo-inositol + phosphate  (cytosol)
   Genes: BB98_RS09385